Valine, leucine, and isoleucine metabolism in Streptococcus mutans N66
Subsystem of AGORA2 Streptococcus mutans N66, a genome-scale metabolic model of Streptococcus mutans N66, version 2.01. It holds 26 reactions and 20 genes.

reaction | equation | compartment | EC | gene rule | PMID
acyl-CoA dehydrogenase (Isobutiryl-CoA) | 2 isobutyryl-CoA(4-) + O2 -> 2 2-Methylprop-2-enoyl-CoA + 2 Water | cytosol | 1.3.8.1 | SMU76_RS09580 | -
dihydroxy-acid dehydratase (2,3-dihydroxy-3-methylbutanoate) | (R)-2,3-Dihydroxy-3-methylbutanoate -> 3-methyl-2-oxobutanoate + Water | cytosol | 4.2.1.9 | 857124.3.201.peg | -
3-methyl-2-oxobutanoate synthase | 3-Carboxy-3-hydroxy-4-methylpentanoate + Coenzyme A + proton <-> 3-methyl-2-oxobutanoate + Acetyl-CoA + Water | cytosol | 2.3.3.13, 4.1.3.12 | 857124.3.1824.peg | -
Valine Transaminase | 2-Oxoglutarate + L-valine <-> 3-methyl-2-oxobutanoate + L-glutamate | cytosol | 2.6.1.42, 2.6.1.6 | 857124.3.1741_18.peg | -
Isoleucine Transaminase | 2-Oxoglutarate + L-isoleucine <-> 3-methyl-2-oxopentanoate + L-glutamate | cytosol | 2.6.1.42 | 857124.3.1741_18.peg | -
2-oxoisovalerate dehydrogenase (acylating; 3-methyl-2-oxopentanoate) | 3-methyl-2-oxopentanoate + Coenzyme A + Nicotinamide adenine dinucleotide -> 2-methylbutanoyl-CoA(4-) + Carbon dioxide + Nicotinamide adenine dinucleotide - reduced | cytosol | 1.2.1.25 | - | -
(S)-2-methylbutanoyl-CoA:oxygen 2,3-oxidoreductase | 2 2-methylbutanoyl-CoA(4-) + O2 -> 2 2-methylcrotonoyl-CoA(4-) + 2 Water | cytosol | 1.3.8.1 | SMU76_RS09580 | -
Leucine Transaminase | 2-Oxoglutarate + L-leucine <-> 4-methyl-2-oxopentanoate + L-glutamate | cytosol | 2.6.1.42, 2.6.1.6, 2.6.1.67 | 857124.3.1741_18.peg | -
2-oxoisovalerate dehydrogenase (acylating; 4-methyl-2-oxopentaoate) | 4-methyl-2-oxopentanoate + Coenzyme A + Nicotinamide adenine dinucleotide <-> Carbon dioxide + Isovaleryl-CoA + Nicotinamide adenine dinucleotide - reduced | cytosol | 1.2.1.25 | - | -
(2R,3S)-3-methylmalate:NAD+ oxidoreductase | D-erythro-3-Methylmalate + Nicotinamide adenine dinucleotide -> 2-Oxobutanoate + Carbon dioxide + Nicotinamide adenine dinucleotide - reduced | cytosol | - | 857124.3.1825.peg | -
(S)-2-Aceto-2-hydroxybutanoate pyruvate-lyase (carboxylating) | 2-Oxobutanoate + Hydroxy ethyl Thiamin diphosphate <-> (S)-2-Aceto-2-hydroxybutanoate + Thiamine diphosphate | cytosol | 2.2.1.6 | 857124.3.970_6.peg or 857124.3.971_7.peg | -
(S)-2-Aceto-2-hydroxybutanoate isomerase | (S)-2-Aceto-2-hydroxybutanoate <-> (R)-3-Hydroxy-3-methyl-2-oxopentanoate | cytosol | 1.1.1.86, 5.4.99.3 | (ilvC [WP_002262760.1] or SMU76_RS05035) or (ilvC [WP_002262760.1] or SMU76_RS05035) | -
(R)-2,3-Dihydroxy-3-methylpentanoate:NADP+ oxidoreductase | (R)-2,3-Dihydroxy-3-methylpentanoate + Nicotinamide adenine dinucleotide phosphate <-> (R)-3-Hydroxy-3-methyl-2-oxopentanoate + proton + Nicotinamide adenine dinucleotide phosphate - reduced | cytosol | 1.1.1.86 | (ilvC [WP_002262760.1] or SMU76_RS05035) or (SMU76_RS05035 or ilvC [WP_002262760.1]) | -
ketol-acid reductoisomerase (2-Acetolactate) | (S)-2-Aceto-2-hydroxybutanoate + proton + Nicotinamide adenine dinucleotide phosphate - reduced <-> (R)-2,3-Dihydroxy-3-methylpentanoate + Nicotinamide adenine dinucleotide phosphate | cytosol | 1.1.1.86 | 857124.3.972.peg | -
Dihydroxy-acid dehydratase (2,3-dihydroxy-3-methylpentanoate) | (R)-2,3-Dihydroxy-3-methylpentanoate -> 3-methyl-2-oxopentanoate + Water | cytosol | 4.2.1.9 | 857124.3.201.peg | -
pyruvatethiamin diphosphate acetaldehydetransferase | proton + Pyruvate + Thiamine diphosphate -> Carbon dioxide + Hydroxy ethyl Thiamin diphosphate | cytosol | 2.2.1.6 | ((ilvN [WP_002262761.1] or SMU76_RS05040) and SMU76_RS05045) or SMU76_RS05250 or (SMU76_RS05380 and SMU76_RS05375) or (I6L88_RS07820 [WP_002262762.1] or WP_002263092.1) | -
2-Acetolactate pyruvate-lyase (carboxylating) | (S)-2-Acetolactate + Thiamine diphosphate <-> Hydroxy ethyl Thiamin diphosphate + Pyruvate | cytosol | 2.2.1.6 | 857124.3.970_6.peg or 857124.3.971_7.peg | -
acetolactate synthase | proton + 2 Pyruvate -> (S)-2-Acetolactate + Carbon dioxide | cytosol | 2.2.1.6 | I6L88_RS07820 [WP_002262762.1] or WP_002263092.1 | -
(S)-2-Acetolactate isomerase | (S)-2-Acetolactate <-> 2-Oxo-3-hydroxyisovalerate | cytosol | 5.4.99.3, 1.1.1.86 | 857124.3.972.peg | -
ketol-acid reductoisomerase (2,3-dihydroxy-3-methylbutanoate) | (R)-2,3-Dihydroxy-3-methylbutanoate + Nicotinamide adenine dinucleotide phosphate <-> 2-Oxo-3-hydroxyisovalerate + proton + Nicotinamide adenine dinucleotide phosphate - reduced | cytosol | 1.1.1.86 | 857124.3.972.peg | -
ketol-acid reductoisomerase (2,3-dihydroxy-3-methylbutanoate) | (R)-2,3-Dihydroxy-3-methylbutanoate + Nicotinamide adenine dinucleotide phosphate <-> (S)-2-Acetolactate + proton + Nicotinamide adenine dinucleotide phosphate - reduced | cytosol | 1.1.1.86 | 857124.3.972.peg | -
Lipoamide synthase | S-Acetyldihydrolipoamide + Thiamine diphosphate -> Hydroxy ethyl Thiamin diphosphate + lipoamide | cytosol | 1.2.4.1 | SMU76_RS05375 and SMU76_RS05380 | -
3-isopropylmalate dehydrogenase (EC 1.1.1.85) | 3-Carboxy-2-hydroxy-4-methylpentanoate + Nicotinamide adenine dinucleotide <-> 3-Carboxy-4-methyl-2-oxopentanoate + proton + Nicotinamide adenine dinucleotide - reduced | cytosol | 1.1.1.85 | 857124.3.1825.peg | -
2-Oxo-4-methyl-3-carboxypentanoate decarboxylation | 3-Carboxy-4-methyl-2-oxopentanoate + proton -> 4-methyl-2-oxopentanoate + Carbon dioxide | cytosol | 1.1.1.85 | - | -
3-isopropylmalate dehydratase | 3-Carboxy-2-hydroxy-4-methylpentanoate <-> 2-Isopropylmaleate + Water | cytosol | 4.2.1.33 | 857124.3.1826_15.peg or 857124.3.1827_16.peg | -
2-isopropylmalate hydratase | 2-Isopropylmaleate + Water <-> 3-Carboxy-3-hydroxy-4-methylpentanoate | cytosol | 4.2.1.33 | 857124.3.1826_15.peg or 857124.3.1827_16.peg | -